Path2Models BMID000000142149: Inositol phosphate metabolism
Organism: Helicobacter pylori Aklavik117
1 reaction and 1 gene.
The model assigns no subsystems; reactions are grouped by the KEGG pathway of their KEGG reaction, so a group may be only a fragment of its pathway. Arrows are two-way because the pipeline did not curate directions.

1. D-glyceraldehyde-3-phosphate aldose-ketose-isomerase, EC 5.3.1.1
   glycerone phosphate ⇌ D-glyceraldehyde 3-phosphate  (intracellular)
   Genes: HPAKL117_00965